A KEGG organism pathway
Organism: Pseudomonas versuta (Prokaryotes > Bacteria > other Gammaproteobacteria > Pseudomonas) (part 4 of 9)
Projected from a reference pathway through KEGG orthologs, so not all of it need apply to this organism.

Reaction sequence 40:
(3) (R)-4'-Phosphopantothenoyl-L-cysteine <=> Pantetheine 4'-phosphate. (R)-4'-Phosphopantothenoyl-L-cysteine <=> Pantetheine 4'-phosphate + CO2 (R03269, EC 4.1.1.36). Catalysed by phosphopantothenoylcysteine decarboxylase / phosphopantothenate---cysteine ligase: AOC04_20655.
(4) Pantetheine 4'-phosphate <=> Dephospho-CoA. ATP + Pantetheine 4'-phosphate <=> Diphosphate + Dephospho-CoA (R03035, EC 2.7.7.3). Catalysed by pantetheine-phosphate adenylyltransferase: AOC04_21470.
(5) Dephospho-CoA <=> CoA. ATP + Dephospho-CoA <=> ADP + CoA (R00130, EC 2.7.1.24). Catalysed by dephospho-CoA kinase: AOC04_00565.

Reaction sequence 41:
(1) Pimeloyl-[acyl-carrier protein] <=> 8-Amino-7-oxononanoate. Pimeloyl-[acyl-carrier protein] + L-Alanine <=> 8-Amino-7-oxononanoate + Acyl-carrier protein + CO2 (R10124, EC 2.3.1.47). Catalysed by 8-amino-7-oxononanoate synthase: AOC04_22200.
(2) New starting compound: Pimeloyl-CoA <=> 8-Amino-7-oxononanoate. Pimeloyl-CoA + L-Alanine <=> 8-Amino-7-oxononanoate + CoA + CO2 (R03210, EC 2.3.1.47). Catalysed by 8-amino-7-oxononanoate synthase: AOC04_22200.
(3) 8-Amino-7-oxononanoate <=> 7,8-Diaminononanoate. S-Adenosyl-L-methionine + 8-Amino-7-oxononanoate <=> S-Adenosyl-4-methylthio-2-oxobutanoate + 7,8-Diaminononanoate (R03231, EC 2.6.1.62). Catalysed by adenosylmethionine---8-amino-7-oxononanoate aminotransferase: AOC04_21740.
(4) 7,8-Diaminononanoate <=> Dethiobiotin. ATP + 7,8-Diaminononanoate + CO2 <=> ADP + Orthophosphate + Dethiobiotin (R03182, EC 6.3.3.3). Catalysed by dethiobiotin synthetase: AOC04_22215.
(5) Dethiobiotin <=> Biotin. Dethiobiotin + Sulfur donor + 2 S-Adenosyl-L-methionine + 2 e- + 2 H+ <=> Biotin + 2 L-Methionine + 2 5'-Deoxyadenosine (R01078, EC 2.8.1.6). Catalysed by biotin synthase: AOC04_22195.

Reaction sequence 42:
(1) D-Galactonate <=> 2-Dehydro-3-deoxy-D-galactonate. D-Galactonate <=> 2-Dehydro-3-deoxy-D-galactonate + H2O (R03033, EC 4.2.1.6). Catalysed by galactonate dehydratase: AOC04_03225.
(2) 2-Dehydro-3-deoxy-D-galactonate <=> 2-Dehydro-3-deoxy-6-phospho-D-galactonate. ATP + 2-Dehydro-3-deoxy-D-galactonate <=> ADP + 2-Dehydro-3-deoxy-6-phospho-D-galactonate (R03387, EC 2.7.1.58). Catalysed by 2-dehydro-3-deoxygalactonokinase: AOC04_03215.
(3) 2-Dehydro-3-deoxy-6-phospho-D-galactonate <=> D-Glyceraldehyde 3-phosphate. 2-Dehydro-3-deoxy-6-phospho-D-galactonate <=> Pyruvate + D-Glyceraldehyde 3-phosphate (R01064, EC 4.1.2.21). Catalysed by 2-dehydro-3-deoxyphosphogalactonate aldolase: AOC04_03220.
(4) D-Glyceraldehyde 3-phosphate <=> 3-Phospho-D-glyceroyl phosphate. Reaction R01061 (AOC04_03805, gapA), as in step 5 of reaction sequence 19.
(5) 3-Phospho-D-glyceroyl phosphate <=> 3-Phospho-D-glycerate. Reaction R01512 (AOC04_21850), as in step 4 of reaction sequence 19.

Reaction sequence 43:
(1) L-Arginine <=> N2-Succinyl-L-arginine. Succinyl-CoA + L-Arginine <=> CoA + N2-Succinyl-L-arginine (R00832, EC 2.3.1.109). Catalysed by arginine N-succinyltransferase: AOC04_14465, AOC04_14470.
(2) N2-Succinyl-L-arginine <=> N2-Succinyl-L-ornithine. N2-Succinyl-L-arginine + 2 H2O <=> N2-Succinyl-L-ornithine + CO2 + 2 Ammonia (R04189, EC 3.5.3.23). Catalysed by succinylarginine dihydrolase: AOC04_14455.
(3) N2-Succinyl-L-ornithine <=> N-Succinyl-L-glutamate 5-semialdehyde. N2-Succinyl-L-ornithine + 2-Oxoglutarate <=> N-Succinyl-L-glutamate 5-semialdehyde + L-Glutamate (R04217, EC 2.6.1.81). Catalysed by succinylornithine aminotransferase: argD (AOC04_14475).
(4) N-Succinyl-L-glutamate 5-semialdehyde <=> N-Succinyl-L-glutamate. N-Succinyl-L-glutamate 5-semialdehyde + NAD+ + H2O <=> N-Succinyl-L-glutamate + NADH + H+ (R05049, EC 1.2.1.71). Catalysed by succinylglutamic semialdehyde dehydrogenase: astD (AOC04_14460).
(5) N-Succinyl-L-glutamate <=> L-Glutamate. N-Succinyl-L-glutamate + H2O <=> L-Glutamate + Succinate (R00411, EC 3.5.1.96). Catalysed by succinylglutamate desuccinylase: AOC04_14445.

Reaction sequence 44:
(1) GTP <=> (8S)-3',8-Cyclo-7,8-dihydroguanosine 5'-triphosphate. GTP + S-Adenosyl-L-methionine + Reduced acceptor <=> (8S)-3',8-Cyclo-7,8-dihydroguanosine 5'-triphosphate + 5'-Deoxyadenosine + L-Methionine + Acceptor (R09394, EC 4.1.99.22). Catalysed by GTP 3',8-cyclase: AOC04_03180.
(2) (8S)-3',8-Cyclo-7,8-dihydroguanosine 5'-triphosphate <=> Precursor Z. (8S)-3',8-Cyclo-7,8-dihydroguanosine 5'-triphosphate + H2O <=> Precursor Z + Diphosphate (R11372, EC 4.6.1.17). Catalysed by cyclic pyranopterin monophosphate synthase: moaC (AOC04_15690).
(3) Precursor Z <=> Molybdopterin. Precursor Z + 2 Thiocarboxy-[sulfur-carrier protein] <=> Molybdopterin + 2 Sulfur-carrier protein (R09395, EC 2.8.1.12). Catalysed by molybdopterin synthase catalytic subunit: AOC04_15680.
(4) Molybdopterin <=> Adenylated molybdopterin. ATP + Molybdopterin <=> Diphosphate + Adenylated molybdopterin (R09726, EC 2.7.7.75). Catalysed by molybdopterin adenylyltransferase: AOC04_03695.
(5) Adenylated molybdopterin <=> Molybdoenzyme molybdenum cofactor. Adenylated molybdopterin + Molybdate <=> Molybdoenzyme molybdenum cofactor + AMP + H2O (R09735, EC 2.10.1.1). Catalysed by molybdopterin molybdotransferase: AOC04_03700.

Reaction sequence 45:
(1) L-Glutamate <=> 4-Aminobutanoate. L-Glutamate <=> 4-Aminobutanoate + CO2 (R00261, EC 4.1.1.15). Catalysed by glutamate decarboxylase: AOC04_00530.
(2) 4-Aminobutanoate <=> Succinate semialdehyde. 4-Aminobutanoate + 2-Oxoglutarate <=> Succinate semialdehyde + L-Glutamate (R01648, EC 2.6.1.19). Catalysed by 4-aminobutyrate aminotransferase / (S)-3-amino-2-methylpropionate transaminase / 5-aminovalerate transaminase: AOC04_01675; 5-aminovalerate/4-aminobutyrate aminotransferase: AOC04_19650.
(3) Succinate semialdehyde <=> Succinate. Succinate semialdehyde + NAD+ + H2O <=> Succinate + NADH + H+ (R00713, EC 1.2.1.16). Catalysed by succinate-semialdehyde dehydrogenase / glutarate-semialdehyde dehydrogenase: gabD. Alternatively: Succinate semialdehyde + NADP+ + H2O <=> Succinate + NADPH + H+ (R00714, EC 1.2.1.16, 1.2.1.79). Catalysed by succinate-semialdehyde dehydrogenase / glutarate-semialdehyde dehydrogenase: gabD.

Reaction sequence 46:
(1) IMP <=> N6-(1,2-Dicarboxyethyl)-AMP. GTP + IMP + L-Aspartate <=> GDP + Orthophosphate + N6-(1,2-Dicarboxyethyl)-AMP (R01135, EC 6.3.4.4). Catalysed by adenylosuccinate synthase: AOC04_18070.
(2) N6-(1,2-Dicarboxyethyl)-AMP <=> AMP. N6-(1,2-Dicarboxyethyl)-AMP <=> Fumarate + AMP (R01083, EC 4.3.2.2). Catalysed by adenylosuccinate lyase: AOC04_04645.
(3) AMP <=> ADP. ATP + AMP <=> 2 ADP (R00127, EC 2.7.4.3). Catalysed by adenylate kinase: AOC04_15280.
(4) ADP <=> ATP. ATP + NDP <=> ADP + Nucleoside triphosphate (R00331, EC 2.7.4.6). Catalysed by nucleoside-diphosphate kinase: AOC04_01440.

Reaction sequence 47:
(1) D-Ribulose 5-phosphate <=> D-Arabinose 5-phosphate. D-Arabinose 5-phosphate <=> D-Ribulose 5-phosphate (R01530, EC 5.3.1.13). Catalysed by arabinose-5-phosphate isomerase: AOC04_16090.
(2) D-Arabinose 5-phosphate <=> 3-Deoxy-D-manno-octulosonate 8-phosphate. 3-Deoxy-D-manno-octulosonate 8-phosphate + Orthophosphate <=> Phosphoenolpyruvate + D-Arabinose 5-phosphate + H2O (R03254, EC 2.5.1.55). Catalysed by 2-dehydro-3-deoxyphosphooctonate aldolase (KDO 8-P synthase): AOC04_15060.
(3) 3-Deoxy-D-manno-octulosonate 8-phosphate <=> 3-Deoxy-D-manno-octulosonate. 3-Deoxy-D-manno-octulosonate 8-phosphate + H2O <=> 3-Deoxy-D-manno-octulosonate + Orthophosphate (R03350, EC 3.1.3.45). Catalysed by 3-deoxy-D-manno-octulosonate 8-phosphate phosphatase (KDO 8-P phosphatase): AOC04_16095.
(4) 3-Deoxy-D-manno-octulosonate <=> CMP-3-deoxy-D-manno-octulosonate. CTP + 3-Deoxy-D-manno-octulosonate <=> Diphosphate + CMP-3-deoxy-D-manno-octulosonate (R03351, EC 2.7.7.38). Catalysed by 3-deoxy-manno-octulosonate cytidylyltransferase (CMP-KDO synthetase): AOC04_03070.

Reaction sequence 48:
(1) beta-D-Glucose 6-phosphate <=> D-Glucono-1,5-lactone 6-phosphate. Reaction R02736 (AOC04_13365, AOC04_14690), as in step 1 of reaction sequence 5.
(2) D-Glucono-1,5-lactone 6-phosphate <=> 6-Phospho-D-gluconate. Reaction R02035 (AOC04_14685, AOC04_07090, AOC04_09690), as in step 2 of reaction sequence 5.
(3) 6-Phospho-D-gluconate <=> 2-Dehydro-3-deoxy-6-phospho-D-gluconate. 6-Phospho-D-gluconate <=> 2-Dehydro-3-deoxy-6-phospho-D-gluconate + H2O (R02036, EC 4.2.1.12). Catalysed by phosphogluconate dehydratase: AOC04_14745.
(4) 2-Dehydro-3-deoxy-6-phospho-D-gluconate <=> D-Glyceraldehyde 3-phosphate + Pyruvate (R05605, EC 4.1.2.14). Catalysed by 2-dehydro-3-deoxyphosphogluconate aldolase / (4S)-4-hydroxy-2-oxoglutarate aldolase: AOC04_06190, AOC04_14680.

Reaction sequence 49:
(1) Sulfate <=> Adenylyl sulfate. ATP + Sulfate <=> Diphosphate + Adenylyl sulfate (R00529, EC 2.7.7.4). Catalysed by bifunctional enzyme CysN/CysC: AOC04_16020; sulfate adenylyltransferase subunit 2: AOC04_16025.
(2) Adenylyl sulfate <=> 3'-Phosphoadenylyl sulfate. ATP + Adenylyl sulfate <=> ADP + 3'-Phosphoadenylyl sulfate (R00509, EC 2.7.1.25). Catalysed by bifunctional enzyme CysN/CysC: AOC04_16020.
(3) 3'-Phosphoadenylyl sulfate <=> Sulfite. Thioredoxin + 3'-Phosphoadenylyl sulfate <=> Thioredoxin disulfide + Sulfite + Adenosine 3',5'-bisphosphate (R02021, EC 1.8.4.8). Catalysed by phosphoadenosine phosphosulfate reductase: AOC04_02810.
(4) Sulfite <=> Hydrogen sulfide. Hydrogen sulfide + 3 NADP+ + 3 H2O <=> Sulfite + 3 NADPH + 3 H+ (R00858, EC 1.8.1.2). Catalysed by sulfite reductase (NADPH) flavoprotein alpha-component: AOC04_00640; sulfite reductase (NADPH) hemoprotein beta-component: AOC04_08080.

Reaction sequence 50:
(1) Glycine + Lipoylprotein <=> [Protein]-S8-aminomethyldihydrolipoyllysine + CO2 (R03425, EC 1.4.4.2). Catalysed by glycine cleavage system P protein (glycine dehydrogenase): AOC04_14825.
(2) [Protein]-S8-aminomethyldihydrolipoyllysine + Tetrahydrofolate <=> Dihydrolipoylprotein + 5,10-Methylenetetrahydrofolate + Ammonia (R04125, EC 2.1.2.10). Catalysed by glycine cleavage system T protein (aminomethyltransferase): gcvT (AOC04_14835), AOC04_19375.
(3) Dihydrolipoylprotein <=> Lipoylprotein. Dihydrolipoylprotein + NAD+ <=> Lipoylprotein + NADH + H+ (R03815, EC 1.8.1.4). Catalysed by dihydrolipoyl dehydrogenase: AOC04_04470, AOC04_11820, AOC04_22970.
(4) From the substrate of step 2: Glycine + Tetrahydrofolate <=> Ammonia + 5,10-Methylenetetrahydrofolate. Glycine + Tetrahydrofolate + NAD+ <=> 5,10-Methylenetetrahydrofolate + Ammonia + CO2 + NADH + H+ (R01221, EC 1.4.1.27). Catalysed by glycine cleavage system P protein (glycine dehydrogenase): AOC04_14825; dihydrolipoyl dehydrogenase: AOC04_04470, AOC04_11820, AOC04_22970; glycine cleavage system T protein (aminomethyltransferase): gcvT, AOC04_19375; glycine cleavage system H protein: AOC04_14820, AOC04_19370.

Reaction sequence 51:
(1) Catechol <=> cis,cis-Muconate. Catechol + Oxygen <=> cis,cis-Muconate (R00817, EC 1.13.11.1). Catalysed by catechol 1,2-dioxygenase: AOC04_06655, AOC04_11355.
(2) cis,cis-Muconate <=> (S)-5-Oxo-2,5-dihydrofuran-2-acetate (R06989, EC 5.5.1.1). Catalysed by muconate cycloisomerase: AOC04_11365.
(3) (S)-5-Oxo-2,5-dihydrofuran-2-acetate <=> 2-Oxo-2,3-dihydrofuran-5-acetate (R06990, EC 5.3.3.4). Catalysed by muconolactone D-isomerase: AOC04_11360.
(4) 2-Oxo-2,3-dihydrofuran-5-acetate <=> 3-Oxoadipate. 2-Oxo-2,3-dihydrofuran-5-acetate + H2O <=> 3-Oxoadipate (R02991, EC 3.1.1.24). Catalysed by 3-oxoadipate enol-lactonase: AOC04_02100.

Reaction sequence 52:
(1) 3-Methyl-2-oxobutanoic acid + Acetyl-CoA <=> alpha-Isopropylmalate. alpha-Isopropylmalate + CoA <=> Acetyl-CoA + 3-Methyl-2-oxobutanoic acid + H2O (R01213, EC 2.3.3.13). Catalysed by 2-isopropylmalate synthase: AOC04_01495.
(2) alpha-Isopropylmalate => (2R,3S)-3-Isopropylmalate. alpha-Isopropylmalate <=> 2-Isopropylmaleate + H2O (R03968, EC 4.2.1.33). Catalysed by 3-isopropylmalate/(R)-2-methylmalate dehydratase large subunit: AOC04_10085; 3-isopropylmalate/(R)-2-methylmalate dehydratase small subunit: AOC04_10080. Then: (2R,3S)-3-Isopropylmalate <=> 2-Isopropylmaleate + H2O (R04001, EC 4.2.1.33). Catalysed by 3-isopropylmalate/(R)-2-methylmalate dehydratase large subunit: AOC04_10085; 3-isopropylmalate/(R)-2-methylmalate dehydratase small subunit: AOC04_10080.
(3) (2R,3S)-3-Isopropylmalate <=> 4-Methyl-2-oxopentanoate. (2R,3S)-3-Isopropylmalate + NAD+ <=> (2S)-2-Isopropyl-3-oxosuccinate + NADH + H+ (R04426, EC 1.1.1.85). Catalysed by 3-isopropylmalate dehydrogenase: AOC04_10070. Then: 4-Methyl-2-oxopentanoate + CO2 <=> (2S)-2-Isopropyl-3-oxosuccinate (R01652). Non-enzymatic.

Reaction sequence 53 (genes listed for only part of it):
(1) Acetyl-CoA <=> Malonyl-CoA. ATP + Acetyl-CoA + HCO3- <=> ADP + Orthophosphate + Malonyl-CoA (R00742, EC 6.4.1.2). Catalysed by acetyl-CoA carboxylase, biotin carboxylase subunit: AOC04_17670; acetyl-CoA carboxylase carboxyl transferase subunit alpha: AOC04_15075; acetyl-CoA carboxylase carboxyl transferase subunit beta: AOC04_10040; acetyl-CoA carboxylase biotin carboxyl carrier protein: AOC04_17665.
(2) Malonyl-CoA <=> Malonyl-[acyl-carrier protein]. Malonyl-CoA + Acyl-carrier protein <=> CoA + Malonyl-[acyl-carrier protein] (R01626, EC 2.3.1.39). Catalysed by [acyl-carrier-protein] S-malonyltransferase: AOC04_03130.
(3) From the substrate of step 1: Acetyl-CoA <=> Acetyl-[acyl-carrier protein]. Reaction R01624. No gene is listed for this step.
(4) Acetyl-[acyl-carrier protein] + Malonyl-[acyl-carrier protein] <=> Acetoacetyl-[acp]. Reaction R04355 (AOC04_13245, AOC04_18520, AOC04_03145, AOC04_18535), as in step 1 of reaction sequence 1.
- Alternative to steps 3-4: Acetyl-CoA + Malonyl-[acyl-carrier protein] <=> Acetoacetyl-[acp]. Acetyl-CoA + Malonyl-[acyl-carrier protein] <=> Acetoacetyl-[acp] + CoA + CO2 (R10707, EC 2.3.1.180). Catalysed by 3-oxoacyl-[acyl-carrier-protein] synthase III: AOC04_12755.

Reaction sequence 54:
(1) D-Glucose 1-phosphate <=> dTDP-glucose. dTTP + D-Glucose 1-phosphate <=> Diphosphate + dTDP-glucose (R02328, EC 2.7.7.24). Catalysed by glucose-1-phosphate thymidylyltransferase: AOC04_04880.
(2) dTDP-glucose <=> dTDP-4-oxo-6-deoxy-D-glucose. dTDP-glucose <=> dTDP-4-oxo-6-deoxy-D-glucose + H2O (R06513, EC 4.2.1.46). Catalysed by dTDP-glucose 4,6-dehydratase: AOC04_19265.
(3) dTDP-4-oxo-6-deoxy-D-glucose <=> dTDP-4-dehydro-beta-L-rhamnose (R06514, EC 5.1.3.13). Catalysed by dTDP-4-dehydrorhamnose 3,5-epimerase: AOC04_04885.
(4) dTDP-4-dehydro-beta-L-rhamnose <=> dTDP-L-rhamnose. dTDP-L-rhamnose + NADP+ <=> dTDP-4-dehydro-beta-L-rhamnose + NADPH + H+ (R02777, EC 1.1.1.133). Catalysed by dTDP-4-dehydrorhamnose reductase: AOC04_19270, AOC04_22825.

Reaction sequence 55:
(1) Octanoyl-[acp] <=> [Lipoyl-carrier protein E2]-N6-octanoyl-L-lysine. Octanoyl-[acp] + Lipoyl-carrier protein E2 <=> [Lipoyl-carrier protein E2]-N6-octanoyl-L-lysine + Acyl-carrier protein (R12427, EC 2.3.1.181). Catalysed by lipoyl(octanoyl) transferase: AOC04_23160.
(2) [Lipoyl-carrier protein E2]-N6-octanoyl-L-lysine <=> Enzyme N6-(dihydrolipoyl)lysine. [Lipoyl-carrier protein E2]-N6-octanoyl-L-lysine + [Fe-S] cluster scaffold protein carrying a [4Fe-4S]2+ cluster + 2 S-Adenosyl-L-methionine + 2 Reduced [2Fe-2S] ferredoxin + 8 H+ <=> Enzyme N6-(dihydrolipoyl)lysine + [Fe-S] cluster scaffold protein + 2 Hydrogen sulfide + 4 Fe2+ + 2 L-Methionine + 2 5'-Deoxyadenosine + 2 Oxidized [2Fe-2S] ferredoxin (R12423, EC 2.8.1.8). Catalysed by lipoyl synthase: AOC04_23165.
(3) From the substrate of step 1: Octanoyl-[acp] <=> [Glycine cleavage system H]-N6-octanoyl-L-lysine. Octanoyl-[acp] + Glycine cleavage system H <=> [Glycine cleavage system H]-N6-octanoyl-L-lysine + Acyl-carrier protein (R12428, EC 2.3.1.181). Catalysed by lipoyl(octanoyl) transferase: AOC04_23160.
(4) [Glycine cleavage system H]-N6-octanoyl-L-lysine <=> Dihydrolipoylprotein. [Glycine cleavage system H]-N6-octanoyl-L-lysine + [Fe-S] cluster scaffold protein carrying a [4Fe-4S]2+ cluster + 2 S-Adenosyl-L-methionine + 2 Reduced [2Fe-2S] ferredoxin + 8 H+ <=> Dihydrolipoylprotein + [Fe-S] cluster scaffold protein + 2 Hydrogen sulfide + 4 Fe2+ + 2 L-Methionine + 2 5'-Deoxyadenosine + 2 Oxidized [2Fe-2S] ferredoxin (R12424, EC 2.8.1.8). Catalysed by lipoyl synthase: AOC04_23165.

Reaction sequence 56:
(1) GMP <=> Guanosine. GMP + H2O <=> Guanosine + Orthophosphate (R01227, EC 3.1.3.5, 3.1.3.-). Catalysed by 5'-nucleotidase: AOC04_04265; 5'/3'-nucleotidase: AOC04_09160, AOC04_15015; GMP/IMP 5'-nucleotidase: AOC04_19300.
(2) Guanosine <=> Guanine. Guanosine + Orthophosphate <=> Guanine + alpha-D-Ribose 1-phosphate (R02147, EC 2.4.2.1). Catalysed by purine-nucleoside/S-methyl-5'-thioadenosine phosphorylase / adenosine deaminase: AOC04_00490; purine/pyrimidine-nucleoside phosphorylase: AOC04_05155.
(3) Guanine <=> Xanthine. Guanine + H2O <=> Xanthine + Ammonia (R01676, EC 3.5.4.3). Catalysed by guanine deaminase: AOC04_04965.
(4) Xanthine <=> Urate. Reaction R02103 (AOC04_08760, AOC04_08755, AOC04_04980, AOC04_04975), as in step 1 of reaction sequence 32.

Reaction sequence 57:
(1) 1,6-Anhydro-N-acetyl-beta-muramate <=> N-Acetylmuramic acid 6-phosphate. ATP + 1,6-Anhydro-N-acetyl-beta-muramate + H2O <=> ADP + N-Acetylmuramic acid 6-phosphate (R12755, EC 2.7.1.170). Catalysed by anhydro-N-acetylmuramic acid kinase: AOC04_22530.
(2) N-Acetylmuramic acid 6-phosphate <=> N-Acetylmuramate. N-Acetylmuramic acid 6-phosphate + H2O <=> N-Acetylmuramate + Orthophosphate (R11785, EC 3.1.3.105). Catalysed by N-acetyl-D-muramate 6-phosphate phosphatase: AOC04_04805.
(3) N-Acetylmuramate <=> N-Acetylmuramic acid alpha-1-phosphate. N-Acetylmuramate + ATP <=> N-Acetylmuramic acid alpha-1-phosphate + ADP (R11024, EC 2.7.1.221). Catalysed by N-acetylmuramate 1-kinase: AOC04_22390.
(4) N-Acetylmuramic acid alpha-1-phosphate <=> UDP-N-acetylmuramate. N-Acetylmuramic acid alpha-1-phosphate + UTP <=> UDP-N-acetylmuramate + Diphosphate (R11025, EC 2.7.7.99). Catalysed by N-acetyl-alpha-D-muramate 1-phosphate uridylyltransferase: AOC04_22395.

Reaction sequence 58:
(1) 3-Phospho-D-glycerate <=> 3-Phosphonooxypyruvate. 3-Phospho-D-glycerate + NAD+ <=> 3-Phosphonooxypyruvate + NADH + H+ (R01513, EC 1.1.1.95). Catalysed by D-3-phosphoglycerate dehydrogenase / 2-oxoglutarate reductase: AOC04_06180, AOC04_21035.
(2) 3-Phosphonooxypyruvate <=> O-Phospho-L-serine. O-Phospho-L-serine + 2-Oxoglutarate <=> 3-Phosphonooxypyruvate + L-Glutamate (R04173, EC 2.6.1.52). Catalysed by phosphoserine aminotransferase: AOC04_04830.
(3) O-Phospho-L-serine <=> L-Serine. O-Phospho-L-serine + H2O <=> L-Serine + Orthophosphate (R00582, EC 3.1.3.3). Catalysed by phosphoserine phosphatase: AOC04_18170.

Reaction sequence 59:
(1) Chorismate <=> Prephenate (R01715, EC 5.4.99.5). Catalysed by chorismate mutase: AOC04_09280; chorismate mutase / prephenate dehydratase: AOC04_04835.
(2) Prephenate <=> Phenylpyruvate. Prephenate <=> Phenylpyruvate + H2O + CO2 (R01373, EC 4.2.1.51, 4.2.1.91). Catalysed by cyclohexadienyl dehydratase: AOC04_09270; chorismate mutase / prephenate dehydratase: AOC04_04835.
(3) Phenylpyruvate <=> L-Phenylalanine. L-Phenylalanine + 2-Oxoglutarate <=> Phenylpyruvate + L-Glutamate (R00694, EC 2.6.1.1, 2.6.1.57, 2.6.1.9). Catalysed by aspartate aminotransferase: AOC04_12810; histidinol-phosphate aminotransferase: AOC04_04840, AOC04_16040; aromatic-amino-acid transaminase: AOC04_10480.

Reaction sequence 60:
(1) Chorismate <=> Prephenate. Reaction R01715 (AOC04_09280, AOC04_04835), as in step 1 of reaction sequence 59.
(2) Prephenate <=> L-Arogenate. Oxaloacetate + L-Arogenate <=> L-Aspartate + Prephenate (R01731, EC 2.6.1.57). Catalysed by aromatic-amino-acid transaminase: AOC04_10480.
(3) L-Arogenate <=> L-Tyrosine. L-Arogenate + NAD+ <=> L-Tyrosine + CO2 + NADH + H+ (R00732, EC 1.3.1.43). Catalysed by cyclohexadieny/prephenate dehydrogenase / 3-phosphoshikimate 1-carboxyvinyltransferase: AOC04_04845.

Reaction sequence 61:
(1) L-Glutamate <=> L-Glutamyl 5-phosphate. ATP + L-Glutamate <=> ADP + L-Glutamyl 5-phosphate (R00239, EC 2.7.2.11). Catalysed by glutamate 5-kinase: AOC04_00405.
(2) L-Glutamyl 5-phosphate <=> L-Glutamate 5-semialdehyde. L-Glutamate 5-semialdehyde + Orthophosphate + NADP+ <=> L-Glutamyl 5-phosphate + NADPH + H+ (R03313, EC 1.2.1.41). Catalysed by glutamate-5-semialdehyde dehydrogenase: AOC04_23110.
(3) L-Glutamate 5-semialdehyde <=> (S)-1-Pyrroline-5-carboxylate. L-Glutamate 5-semialdehyde <=> (S)-1-Pyrroline-5-carboxylate + H2O (R03314). Non-enzymatic.
(4) (S)-1-Pyrroline-5-carboxylate <=> L-Proline. L-Proline + NADP+ <=> (S)-1-Pyrroline-5-carboxylate + NADPH + H+ (R01251, EC 1.5.1.2). Catalysed by pyrroline-5-carboxylate reductase: AOC04_21610.

Reaction sequence 62:
(1) alpha-D-Glucose <=> alpha-D-Glucose 6-phosphate. ATP + alpha-D-Glucose <=> ADP + alpha-D-Glucose 6-phosphate (R01786, EC 2.7.1.2). Catalysed by glucokinase: AOC04_14740.
(2) alpha-D-Glucose 6-phosphate <=> D-Glucose 1-phosphate. D-Glucose 1-phosphate <=> alpha-D-Glucose 6-phosphate (R00959, EC 5.4.2.2). Catalysed by phosphoglucomutase: AOC04_09190; phosphomannomutase / phosphoglucomutase: AOC04_20665.
(3) D-Glucose 1-phosphate <=> UDP-glucose. UTP + D-Glucose 1-phosphate <=> Diphosphate + UDP-glucose (R00289, EC 2.7.7.9). Catalysed by UTP--glucose-1-phosphate uridylyltransferase: AOC04_09100.

Reaction sequence 63:
(1) Choline <=> Betaine aldehyde. Choline + Acceptor <=> Betaine aldehyde + Reduced acceptor (R01025, EC 1.1.99.1). Catalysed by choline dehydrogenase: AOC04_21920.
(2) Betaine aldehyde <=> Betaine. Betaine aldehyde + NAD+ + H2O <=> Betaine + NADH + 2 H+ (R02565, EC 1.2.1.8). Catalysed by betaine-aldehyde dehydrogenase: AOC04_21925. Alternatively: Betaine aldehyde + NADP+ + H2O <=> Betaine + NADPH + 2 H+ (R02566, EC 1.2.1.8). Catalysed by betaine-aldehyde dehydrogenase: AOC04_21925.

Reaction sequence 64:
(1) Phosphatidate <=> CDP-diacylglycerol. CTP + Phosphatidate <=> Diphosphate + CDP-diacylglycerol (R01799, EC 2.7.7.41). Catalysed by phosphatidate cytidylyltransferase: AOC04_15130.
(2) CDP-diacylglycerol <=> Phosphatidylserine. CDP-diacylglycerol + L-Serine <=> CMP + Phosphatidylserine (R01800, EC 2.7.8.8). Catalysed by CDP-diacylglycerol---serine O-phosphatidyltransferase: pssA (AOC04_08685); CDP-diacylglycerol---serine O-phosphatidyltransferase: AOC04_16595.
(3) Phosphatidylserine <=> Phosphatidylethanolamine. Phosphatidylserine <=> Phosphatidylethanolamine + CO2 (R02055, EC 4.1.1.65). Catalysed by phosphatidylserine decarboxylase: AOC04_18165.

Reaction sequence 65:
(1) Carbamoyl phosphate + L-Ornithine <=> L-Citrulline. Carbamoyl phosphate + L-Ornithine <=> Orthophosphate + L-Citrulline (R01398, EC 2.1.3.3). Catalysed by ornithine carbamoyltransferase: AOC04_01770, AOC04_14800.
(2) L-Citrulline + L-Aspartate <=> N-(L-Arginino)succinate. ATP + L-Citrulline + L-Aspartate <=> AMP + Diphosphate + N-(L-Arginino)succinate (R01954, EC 6.3.4.5). Catalysed by argininosuccinate synthase: AOC04_01805.
(3) N-(L-Arginino)succinate <=> L-Arginine + Fumarate. N-(L-Arginino)succinate <=> Fumarate + L-Arginine (R01086, EC 4.3.2.1). Catalysed by argininosuccinate lyase: AOC04_19620.

Reaction sequence 66:
(1) D-Fructose 6-phosphate <=> D-Mannose 6-phosphate. D-Mannose 6-phosphate <=> D-Fructose 6-phosphate (R00772, EC 5.3.1.8). Catalysed by mannose-1-phosphate guanylyltransferase / mannose-6-phosphate isomerase: AOC04_03705, AOC04_15785.
(2) D-Mannose 6-phosphate <=> D-Mannose 1-phosphate (R01818, EC 5.4.2.8). Catalysed by phosphomannomutase / phosphoglucomutase: AOC04_20665.
(3) D-Mannose 1-phosphate <=> GDP-mannose. GTP + D-Mannose 1-phosphate <=> Diphosphate + GDP-mannose (R00885, EC 2.7.7.13). Catalysed by mannose-1-phosphate guanylyltransferase / mannose-6-phosphate isomerase: AOC04_03705, AOC04_15785.

Reaction sequence 67:
(1) L-Serine <=> O-Acetyl-L-serine. L-Serine + Acetyl-CoA <=> O-Acetyl-L-serine + CoA (R00586, EC 2.3.1.30). Catalysed by serine O-acetyltransferase: AOC04_01395, AOC04_21125.
(2) O-Acetyl-L-serine + Hydrogen sulfide <=> L-Cysteine. O-Acetyl-L-serine + Hydrogen sulfide <=> L-Cysteine + Acetate (R00897, EC 2.5.1.47). Catalysed by cysteine synthase: AOC04_13125.

Reaction sequence 68:
(1) L-Glutamate <=> gamma-L-Glutamyl-L-cysteine. ATP + L-Glutamate + L-Cysteine <=> ADP + Orthophosphate + gamma-L-Glutamyl-L-cysteine (R00894, EC 6.3.2.2). Catalysed by glutamate---cysteine ligase: AOC04_18925; glutamate---cysteine ligase / carboxylate-amine ligase: AOC04_12105.
(2) gamma-L-Glutamyl-L-cysteine <=> Glutathione. ATP + gamma-L-Glutamyl-L-cysteine + Glycine <=> ADP + Orthophosphate + Glutathione (R00497, EC 6.3.2.3). Catalysed by glutathione synthase: AOC04_21665.

Reaction sequence 69:
(1) L-Proline <=> (S)-1-Pyrroline-5-carboxylate. L-Proline + Quinone <=> (S)-1-Pyrroline-5-carboxylate + Hydroquinone (R01253, EC 1.5.5.2). Catalysed by RHH-type transcriptional regulator, proline utilization regulon repressor / proline dehydrogenase / delta 1-pyrroline-5-carboxylate dehydrogenase: putA (AOC04_18405).
(2) (S)-1-Pyrroline-5-carboxylate <=> L-Glutamate 5-semialdehyde. L-Glutamate 5-semialdehyde <=> (S)-1-Pyrroline-5-carboxylate + H2O (R03314). Non-enzymatic.
(3) L-Glutamate 5-semialdehyde <=> L-Glutamate. L-Glutamate 5-semialdehyde + NADP+ + H2O <=> L-Glutamate + NADPH + H+ (R13148, EC 1.2.1.88). Catalysed by RHH-type transcriptional regulator, proline utilization regulon repressor / proline dehydrogenase / delta 1-pyrroline-5-carboxylate dehydrogenase: putA.

Reaction sequence 70:
(1) UDP-N-acetyl-alpha-D-glucosamine <=> UDP-N-acetyl-D-mannosamine (R00420, EC 5.1.3.14). Catalysed by UDP-N-acetylglucosamine 2-epimerase (non-hydrolysing): AOC04_09730.
(2) UDP-N-acetyl-D-mannosamine <=> UDP-N-acetyl-D-mannosaminouronate. UDP-N-acetyl-D-mannosamine + 2 NAD+ + H2O <=> UDP-N-acetyl-D-mannosaminouronate + 2 NADH + 2 H+ (R03317, EC 1.1.1.336). Catalysed by UDP-N-acetyl-D-mannosaminuronic acid dehydrogenase: AOC04_09735.

Reaction sequence 71 (genes listed for only part of it):
(1) Uroporphyrinogen III <=> Precorrin 2. Reaction R03194 (AOC04_04725, AOC04_19600), as in step 6 of reaction sequence 21.
(2) Precorrin 2 <=> Sirohydrochlorin. Reaction R03947 (AOC04_04725), as in step 7 of reaction sequence 21.
(3) Sirohydrochlorin <=> Cobalt-sirohydrochlorin. Reaction R05807. No gene is listed for this step.
(4) Cobalt-sirohydrochlorin <=> Cobalt-factor III. Cobalt-sirohydrochlorin + S-Adenosyl-L-methionine <=> Cobalt-factor III + S-Adenosyl-L-homocysteine (R05808, EC 2.1.1.151). Catalysed by precorrin-2/cobalt-factor-2 C20-methyltransferase: AOC04_17720.
(5) Cobalt-factor III <=> Cobalt-precorrin 4. S-Adenosyl-L-methionine + Cobalt-factor III + Reduced acceptor <=> S-Adenosyl-L-homocysteine + Cobalt-precorrin 4 + Acceptor (R11580, EC 2.1.1.272). Catalysed by cobalt-precorrin 5A hydrolase / cobalt-factor III methyltransferase / precorrin-3B C17-methyltransferase: AOC04_17715.
(6) Cobalt-precorrin 4 <=> Cobalt-precorrin 5A. Cobalt-precorrin 4 + S-Adenosyl-L-methionine <=> Cobalt-precorrin 5A + S-Adenosyl-L-homocysteine (R05810, EC 2.1.1.271). Catalysed by precorrin-4/cobalt-precorrin-4 C11-methyltransferase: AOC04_08105.
(7) Cobalt-precorrin 5A <=> Cobalt-precorrin 5B. Cobalt-precorrin 5A + H2O <=> Cobalt-precorrin 5B + Acetaldehyde (R07772, EC 3.7.1.12). Catalysed by cobalt-precorrin 5A hydrolase: AOC04_08110; cobalt-precorrin 5A hydrolase / cobalt-factor III methyltransferase / precorrin-3B C17-methyltransferase: AOC04_17715.
(8) Cobalt-precorrin 5B <=> Cobalt-precorrin 6. Cobalt-precorrin 5B + S-Adenosyl-L-methionine <=> Cobalt-precorrin 6 + S-Adenosyl-L-homocysteine (R07773, EC 2.1.1.195). Catalysed by cobalt-precorrin-5B (C1)-methyltransferase: AOC04_17740.
(9) Cobalt-precorrin 6 <=> Cobalt-dihydro-precorrin 6. Cobalt-precorrin 6 + NADH + H+ <=> Cobalt-dihydro-precorrin 6 + NAD+ (R05812, EC 1.3.1.106). Catalysed by precorrin-6A/cobalt-precorrin-6A reductase: AOC04_17745.
(10) Cobalt-dihydro-precorrin 6 <=> Cobalt-precorrin 7. Cobalt-dihydro-precorrin 6 + S-Adenosyl-L-methionine <=> Cobalt-precorrin 7 + S-Adenosyl-L-homocysteine + CO2 (R07774, EC 2.1.1.196). Catalysed by precorrin-6B C5,15-methyltransferase / cobalt-precorrin-6B C5,C15-methyltransferase: AOC04_17735.
(11) Cobalt-precorrin 7 <=> Cobalt-precorrin 8. Cobalt-precorrin 7 + S-Adenosyl-L-methionine <=> Cobalt-precorrin 8 + S-Adenosyl-L-homocysteine (R07775, EC 2.1.1.289). Catalysed by precorrin-6B C5,15-methyltransferase / cobalt-precorrin-6B C5,C15-methyltransferase: AOC04_17735.
(12) Cobalt-precorrin 8 <=> Cobyrinate (R05814, EC 5.4.99.60). Catalysed by precorrin-8X/cobalt-precorrin-8 methylmutase: AOC04_17725.
(13) Cobyrinate <=> Cob(II)yrinate a,c diamide. Cobyrinate + 2 L-Glutamine + 2 ATP + 2 H2O <=> Cob(II)yrinate a,c diamide + 2 L-Glutamate + 2 ADP + 2 Orthophosphate (R05815, EC 6.3.5.11). Catalysed by cobyrinic acid a,c-diamide synthase: AOC04_02660.

Reaction sequence 72 (genes listed for only part of it):
(1) GTP <=> Formamidopyrimidine nucleoside triphosphate. Reaction R00428 (AOC04_09295, AOC04_12330, AOC04_15965, AOC04_20065), as in step 1 of reaction sequence 22.
(2) Formamidopyrimidine nucleoside triphosphate <=> 2,5-Diaminopyrimidine nucleoside triphosphate. Reaction R05046 (AOC04_09295, AOC04_12330, AOC04_15965, AOC04_20065), as in step 2 of reaction sequence 22.
(3) 2,5-Diaminopyrimidine nucleoside triphosphate <=> 2,5-Diamino-6-(5'-triphosphoryl-3',4'-trihydroxy-2'-oxopentyl)-amino-4-oxopyrimidine. Reaction R05048 (AOC04_09295, AOC04_12330, AOC04_15965, AOC04_20065), as in step 3 of reaction sequence 22.
(4) 2,5-Diamino-6-(5'-triphosphoryl-3',4'-trihydroxy-2'-oxopentyl)-amino-4-oxopyrimidine <=> 7,8-Dihydroneopterin 3'-triphosphate. Reaction R04639 (AOC04_09295, AOC04_12330, AOC04_15965, AOC04_20065), as in step 4 of reaction sequence 22.
(5) 7,8-Dihydroneopterin 3'-triphosphate <=> Dihydroneopterin phosphate. Reaction R04638. No gene is listed for this step.
(6) Dihydroneopterin phosphate <=> 7,8-Dihydroneopterin. Reaction R04621. No gene is listed for this step.
(7) 7,8-Dihydroneopterin <=> 6-(Hydroxymethyl)-7,8-dihydropterin. 7,8-Dihydroneopterin <=> Glycolaldehyde + 6-(Hydroxymethyl)-7,8-dihydropterin (R03504, EC 4.1.2.25). Catalysed by 7,8-dihydroneopterin aldolase/epimerase/oxygenase: AOC04_22325.
(8) 6-(Hydroxymethyl)-7,8-dihydropterin <=> 6-Hydroxymethyl-7,8-dihydropterin diphosphate. ATP + 6-(Hydroxymethyl)-7,8-dihydropterin <=> AMP + 6-Hydroxymethyl-7,8-dihydropterin diphosphate (R03503, EC 2.7.6.3). Catalysed by 2-amino-4-hydroxy-6-hydroxymethyldihydropteridine diphosphokinase: AOC04_16705, AOC04_22330.
(9) From the product of step 7: 6-(Hydroxymethyl)-7,8-dihydropterin <=> Dihydropteroate. 6-(Hydroxymethyl)-7,8-dihydropterin + 4-Aminobenzoate <=> Dihydropteroate + H2O (R03066, EC 2.5.1.15). Catalysed by dihydropteroate synthase: folP (AOC04_16810).
(10) From the product of step 8: 6-Hydroxymethyl-7,8-dihydropterin diphosphate <=> Dihydropteroate. 6-Hydroxymethyl-7,8-dihydropterin diphosphate + 4-Aminobenzoate <=> Diphosphate + Dihydropteroate (R03067, EC 2.5.1.15). Catalysed by dihydropteroate synthase: folP.

Name of this pathway: Metabolic pathways - Pseudomonas versuta
KEGG pathway ppsy01100
